Cell wall biosynthesis in Staphylococcus aureus M1321
Subsystem of AGORA2 Staphylococcus aureus M1321, a genome-scale metabolic model of Staphylococcus aureus M1321, version 2.01. It holds 74 reactions and 32 genes.

- N-Acetyl-beta-D-mannosaminyl-1,4-N-acetyl-D- glucosaminyldiphosphoundecaprenol + 45 CDPglycerol <=> 45 CMP + 45 H+ + Prenol-45n teichoic acid in the cytosol. CDP-glycerol polyglycerophosphate glycerophosphotransferase, encoded by unknown gene and U7S_RS10630.
- 45 D-alanine + 45 ATP + Prenol-45n teichoic acid => 45 AMP + 45 H2O + 45 Diphosphate + Prenol-45n teichoic acid-alanine substituted in the cytosol. D-alanine-polyphosphoribitol ligase, encoded by U7S_RS12040 and U7S_RS12055 and U7S_RS12050 and U7S_RS12045.
- Peptidoglycan polymer (n-1 subunits) + Prenol-45n teichoic acid-alanine substituted <=> glycerol teichoic acid (n=45), linked, D-ala substituted + Undecaprenyl phosphate in the cytosol. Teichoic acid D-alanine substituted export, encoded by (U7S_RS17415 or U7S_RS10625) and (U7S_RS17420 or U7S_RS10620).
- UDP-N-acetyl-alpha-D-glucosamine(2-) + Undecaprenyl phosphate => UMP + Undecaprenyl diphospho N-acetyl-glucosamine in the cytosol. UDP-N-acetylglucosamine:undecaprenylphosphate N-acetylglucosamine -1-phosphate transferase (EC 2.7.8.33), encoded by U7S_RS11160.
- H2O + 30 UDP-N-acetyl-D-galactosamine(2-) + 30 UDPglucose <=> minor teichoic acid (acetylgalactosamine glucose phosphate, n=30) + 30 UDP + 30 UMP in the cytosol. Minor teichoic acid synthesis (n=30), no gene assigned.
- 45 UDP-N-acetyl-D-galactosamine(2-) + 45 UDP-D-glucuronate <=> 45 H+ + teichuronic acid (GlcA + GalNac, 45 repeating unit) + 45 UDP + 45 UMP in the cytosol. teichuronic acid n=45 unlinked GalNAc-GlcA repeated, encoded by unknown genes and U7S_RS08205 and unknown genes.
- UDP-N-acetylmuramoyl-L-alanyl-gamma-D-glutamyl-L-lysyl-D-alanyl-D-alanine + Undecaprenyl phosphate => Undecaprenyl-diphospho-N-acetylmuramoyl-L-alanyl-gamma-D-glutamyl-L-lysyl-D-alanyl-D-alanine + UMP in the cytosol. phospho-N-acetylmuramoyl-pentapeptide-transferase (gamma-glutamate) (EC 2.7.8.13), encoded by U7S_RS13555.
- Undecaprenyl-diphospho-N-acetylmuramoyl-L-alanyl-gamma-D-glutamyl-L-lysyl-D-alanyl-D-alanine + UDP-N-acetyl-alpha-D-glucosamine(2-) => H+ + Undecaprenyl-diphospho-N-acetylmuramoyl-(N-acetylglucosamine)-L-alanyl-gamma-D-glutamyl-L-lysyl-D-alanyl-D-alanine + UDP in the cytosol. UDP-N-acetylglucosamine-N-acetylmuramyl-(pentapeptide)pyrophosphoryl-undecaprenol N-acetylglucosamine transferase (EC 2.4.1.227), encoded by U7S_RS14730.
- ATP + Ammonium + Undecaprenyl-diphospho-N-acetylmuramoyl-(N-acetylglucosamine)-L-alanyl-gamma-D-glutamyl-L-lysyl-D-alanyl-D-alanine => ADP + H+ + phosphate + Undecaprenyl-diphospho-N-acetylmuramoyl-(N-acetylglucosamine)-L-alanyl-D-isoglutaminyl-L-lysyl-D-alanyl-D-alanine in the cytosol. glutamine synthetase (uaaGgla) (EC 6.3.1.2), encoded by U7S_RS14185.
- Undecaprenyl phosphate + UDP-N-acetylmuramoyl-L-alanyl-D-glutamyl-meso-2,6-diaminopimeloyl-D-alanyl-D-alanine => Undecaprenyl-diphospho-N-acetylmuramoyl-L-alanyl-D-glutamyl-meso-2,6-diaminopimeloyl-D-alanyl-D-alanine + UMP in the cytosol. phospho-N-acetylmuramoyl-pentapeptide-transferase (meso-2,6-diaminopimelate) (EC 2.7.8.13), encoded by U7S_RS13555.
- UDP-N-acetyl-alpha-D-glucosamine(2-) + Undecaprenyl-diphospho-N-acetylmuramoyl-L-alanyl-D-glutamyl-meso-2,6-diaminopimeloyl-D-alanyl-D-alanine => H+ + Undecaprenyl-diphospho-N-acetylmuramoyl-(N-acetylglucosamine)-L-ala-D-glu-meso-2,6-diaminopimeloyl-D-ala-D-ala + UDP in the cytosol. UDP-N-acetylglucosamine-N-acetylmuramyl-(pentapeptide)pyrophosphoryl-undecaprenol N-acetylglucosamine transferase (EC 2.4.1.227), encoded by U7S_RS14730.
- ATP + Ammonium + Undecaprenyl-diphospho-N-acetylmuramoyl-(N-acetylglucosamine)-L-ala-D-glu-meso-2,6-diaminopimeloyl-D-ala-D-ala => ADP + H+ + phosphate + Undecaprenyl-diphospho-N-acetylmuramoyl-(N-acetylglucosamine)-L-alanyl-D-glutaminyl-meso-2,6-diaminopimeloyl-D-alanyl-D-alanine in the cytosol. glutamine synthetase (uaagmda) (EC 6.3.1.2), encoded by U7S_RS14185.
- Peptidoglycan polymer (n-1 subunits) + H+ + Undecaprenyl-diphospho-N-acetylmuramoyl-(N-acetylglucosamine)-L-ala-D-glu-meso-2,6-diaminopimeloyl-D-ala-D-ala => Peptidoglycan polymer (n subunits) + CO2 + Undecaprenyl diphosphate in the cytosol. Peptidoglycan subunit synthesis, encoded by U7S_RS16575 or U7S_RS14875.
- H2O + Undecaprenyl diphosphate => H+ + phosphate + Undecaprenyl phosphate in the cytosol. undecaprenyl-diphosphatase (EC 3.6.1.27), encoded by U7S_RS10845.
- Peptidoglycan polymer (n-1 subunits) + Prenol-45n teichoic acid-glucose substituted <=> glycerol teichoic acid (n=45), linked, glucose substituted + Undecaprenyl phosphate in the cytosol. Teichoic acid glucose substituted export, encoded by (U7S_RS17415 or U7S_RS10625) and (U7S_RS10620 or U7S_RS17420).
- Peptidoglycan polymer (n-1 subunits) + Prenol-45n teichoic acid <=> glycerol teichoic acid (n=45), linked, unsubstituted + Undecaprenyl phosphate in the cytosol. Teichoic acid unsubstituted export, encoded by (U7S_RS17420 or U7S_RS10620) and (U7S_RS17415 or U7S_RS10625).
- Prenol-45n teichoic acid + 45 UDPglucose <=> 45 H+ + Prenol-45n teichoic acid-glucose substituted + 45 UDP in the cytosol. Polyglycerol-phosphate alpha-glucosyltransferase, encoded by U7S_RS18705 or U7S_RS10270 or U7S_RS10265.
- Acetyl-CoA + D-Glucosamine 1-phosphate => N-Acetyl-D-glucosamine 1-phosphate + CoA + H+ in the cytosol. glucosamine-1-phosphate N-acetyltransferase (EC 2.3.1.157), encoded by 1158487.3.425_5_4.peg.
- ATP + Ammonium + Undecaprenyl-diphospho-N-acetylmuramoyl-(N-acetylglucosamine)-L-alanyl-D-glutamyl-L-lysyl-D-alanyl-D-alanine => ADP + H+ + phosphate + Undecaprenyl-diphospho-N-acetylmuramoyl-(N-acetylglucosamine)-L-alanyl-D-glutaminyl-L-lysyl-D-alanyl-D-alanine in the cytosol. glutamine synthetase (uaaAgld) (EC 6.3.1.2), encoded by U7S_RS14185.
- Glycerol 3-phosphate + fa6coa,Iso-C16:0 CoA Isohexadecanoyl-CoA <=> 1-hexadecanoyl-sn-glycerol 3-phosphate + CoA in the cytosol. Hexadecanoyl(palmitoyl)-glycerol-3-phosphate O-acyltransferase, encoded by U7S_RS14415 and U7S_RS13785.
- 1,2-Diisoheptadecanoyl-sn-glycerol + UDPglucose <=> H+ + Monoglucosyl-1,2 diisoheptadecanoylglycerol + UDP in the cytosol. isoheptadecanoyl-UDP-glucosyltransferase (monoglucosyl), encoded by U7S_RS12455.
- Monoglucosyl-1,2 diisoheptadecanoylglycerol + UDPglucose <=> Diglucosyl-1,2 diisoheptadecanoylglycerol + H+ + UDP in the cytosol. isoheptadecanoyl-UDP-glucosyltransferase (diglucosyl), encoded by U7S_RS12455.
- 24 CDPglycerol + Diglucosyl-1,2 diisoheptadecanoylglycerol <=> 24 CMP + 24 H+ + Isoheptadecanoyllipoteichoic acid (n=24), linked, unsubstituted in the cytosol. isoheptadecanoyl-lipoteichoic acid synthesis (n=24), linked, unsubstituted (EC 2.7.8.12), no gene assigned.
- Isoheptadecanoyllipoteichoic acid (n=24), linked, unsubstituted + 24 UDPglucose <=> 24 H+ + Isoheptadecanoyllipoteichoic acid (n=24), linked, glucose substituted + 24 UDP in the cytosol. Isoheptadecanoyl-lipoteichoic acid synthesis n=24 linked glucose substituted, encoded by U7S_RS10270 or U7S_RS10265 or U7S_RS18705.
- 24 D-alanine + 24 ATP + Isoheptadecanoyllipoteichoic acid (n=24), linked, unsubstituted => 24 AMP + 24 H2O + Isoheptadecanoyllipoteichoic acid (n=24), linked, D-alanine substituted + 24 Diphosphate in the cytosol. Isoheptadecanoyl-lipoteichoic acid synthesis n=24 unlinked D-alanine substituted, encoded by U7S_RS12055.
- Isoheptadecanoyllipoteichoic acid (n=24), linked, unsubstituted + 24 UDP-N-acetyl-alpha-D-glucosamine(2-) <=> 24 H+ + Isoheptadecanoyllipoteichoic acid (n=24), linked, N-acetyl-D-glucosamine + 24 UDP in the cytosol. isoheptadecanoyl-lipoteichoic acid synthesis (n=24), linked, N-acetylglucosamine substituted (EC 2.7.8.-), encoded by U7S_RS11160.
- 1,2-Diisopentadecanoyl-sn-glycerol + UDPglucose <=> H+ + Monoglucosyl-1,2 diisopentadecanoylglycerol + UDP in the cytosol. isopentadecanoyl-UDP-glucosyltransferase (monoglucosyl), encoded by U7S_RS12455.
- Monoglucosyl-1,2 diisopentadecanoylglycerol + UDPglucose <=> Diglucosyl-1,2 diisopentadecanoylglycerol + H+ + UDP in the cytosol. isopentadecanoyl-UDP-glucosyltransferase (diglucosyl), encoded by U7S_RS12455.
- 1,2-Diisotetradecanoyl-sn-glycerol + UDPglucose <=> H+ + Monoglucosyl-1,2 diisotetradecanoylglycerol + UDP in the cytosol. isotetradecanoyl-UDP-glucosyltransferase (monoglucosyl), encoded by U7S_RS12455.
- Monoglucosyl-1,2 diisotetradecanoylglycerol + UDPglucose <=> Diglucosyl-1,2 diisotetradecanoylglycerol + H+ + UDP in the cytosol. isotetradecanoyl-UDP-glucosyltransferase (diglucosyl), encoded by U7S_RS12455.
- 1,2-Diisohexadecanoyl-sn-glycerol + UDPglucose <=> H+ + Monoglucosyl-1,2 diisohexadecanoylglycerol + UDP in the cytosol. isohexadecanoyl-UDP-glucosyltransferase (monoglucosyl), encoded by U7S_RS12455.
- Monoglucosyl-1,2 diisohexadecanoylglycerol + UDPglucose <=> Diglucosyl-1,2 diisohexadecanoylglycerol + H+ + UDP in the cytosol. isohexadecanoyl-UDP-glucosyltransferase (diglucosyl), encoded by U7S_RS12455.
- 1,2-Diacyl-sn-glycerol (ditetradecanoyl, n-C14:0) + UDPglucose <=> H+ + Monoglucosyl-1,2 dimyristoylglycerol + UDP in the cytosol. Myristoyl-UDP-glucosyltransferase monoglucosyl, encoded by U7S_RS12455.
- Monoglucosyl-1,2 dimyristoylglycerol + UDPglucose <=> Diglucosyl-1,2 dimyristoylglycerol + H+ + UDP in the cytosol. Myristoyl-UDP-glucosyltransferase diglucosyl, encoded by U7S_RS12455.
- D-Glucosamine 1-phosphate <=> D-Glucosamine 6-phosphate in the cytosol. phosphoglucosamine mutase (EC 5.4.2.10), encoded by 1158487.3.2173_3.peg or 1158487.3.2500_3.peg.
- 1,2-Diacyl-sn-glycerol (dihexadecanoyl, n-C16:0) + UDPglucose <=> H+ + Monoglucosyl-1,2 dipalmitoylglycerol + UDP in the cytosol. Palmitoyl-UDP-glucosyltransferase monoglucosyl, encoded by U7S_RS12455.
- Monoglucosyl-1,2 dipalmitoylglycerol + UDPglucose <=> Diglucosyl-1,2 dipalmitoylglycerol + H+ + UDP in the cytosol. Palmitoyl-UDP-glucosyltransferase diglucosyl, encoded by U7S_RS12455.
- Glycerol 3-phosphate + Stearoyl-CoA (n-C18:0CoA) => 1-octadecanoyl-sn-glycerol 3-phosphate + CoA in the cytosol. Stearoyl-glycerol-3-phosphate O-acyltransferase, encoded by U7S_RS13785 and U7S_RS14415.
- 1,2-Diacyl-sn-glycerol (dioctadecanoyl, n-C18:0) + UDPglucose => H+ + Monoglucosyl-1,2 distearoylglycerol + UDP in the cytosol. Stearoyl-UDP-glucosyltransferase monoglucosyl, encoded by U7S_RS12455.
- Monoglucosyl-1,2 distearoylglycerol + UDPglucose => Diglucosyl-1,2 distearoylglycerol + H+ + UDP in the cytosol. Stearoyl-UDP-glucosyltransferase diglucosyl, encoded by U7S_RS12455.
- 24 CDPglycerol + Diglucosyl-1,2 distearoylglycerol <=> 24 CMP + 24 H+ + Stearoyllipoteichoic acid (n=24), linked, unsubstituted in the cytosol. stearoyl-lipoteichoic acid synthesis (n=24), linked, unsubstituted (EC 2.7.8.12), no gene assigned.
- Stearoyllipoteichoic acid (n=24), linked, unsubstituted + 24 UDPglucose <=> 24 H+ + Stearoyllipoteichoic acid (n=24), linked, glucose substituted + 24 UDP in the cytosol. Stearoyl-lipoteichoic acsd synthesis n=24 linked glucose substituted, encoded by U7S_RS18705 or U7S_RS10265 or U7S_RS10270.
- 24 D-alanine + 24 ATP + Stearoyllipoteichoic acid (n=24), linked, unsubstituted => 24 AMP + 24 H2O + 24 Diphosphate + Stearoyllipoteichoic acid (n=24), linked, D-alanine substituted in the cytosol. Stearoyl-lipoteichoic acid synthesis n=24 unlinked D-alanine substituted, encoded by U7S_RS12055.
- Stearoyllipoteichoic acid (n=24), linked, unsubstituted + 24 UDP-N-acetyl-alpha-D-glucosamine(2-) <=> 24 H+ + Stearoyllipoteichoic acid (n=24), linked, N-acetyl-D-glucosamine + 24 UDP in the cytosol. stearoyl-lipoteichoic acid synthesis (n=24), linked, N-acetylglucosamine substituted (EC 2.7.8.-), encoded by U7S_RS11160.
- Glycerol 3-phosphate + Tetradecanoyl-CoA (n-C14:0CoA) <=> 1-tetradecanoyl-sn-glycerol 3-phosphate + CoA in the cytosol. Tetradecanoyl-CoA(myristoyl)-glycerol-3-phosphate O-acyltransferase, encoded by U7S_RS14415 and U7S_RS13785.
- 24 CDPglycerol + Diglucosyl-1,2 dianteisoheptadecanoylglycerol <=> Anteisoheptadecanoyllipoteichoic acid (n=24), linked, unsubstituted + 24 CMP + 24 H+ in the cytosol. anteisoheptadecanoyl-lipoteichoic acid synthesis (n=24), linked, unsubstituted (EC 2.7.8.12), no gene assigned.
- Anteisoheptadecanoyllipoteichoic acid (n=24), linked, unsubstituted + 24 UDPglucose <=> Anteisoheptadecanoyllipoteichoic acid (n=24), linked, glucose substituted + 24 H+ + 24 UDP in the cytosol. Anteisoheptadecanoyl-lipoteichoic acid synthesis n=24 linked glucose substituted, encoded by U7S_RS18705 or U7S_RS10270 or U7S_RS10265.
- Anteisoheptadecanoyllipoteichoic acid (n=24), linked, unsubstituted + 24 D-alanine + 24 ATP => Anteisoheptadecanoyllipoteichoic acid (n=24), linked, D-alanine substituted + 24 AMP + 24 H2O + 24 Diphosphate in the cytosol. Anteisoheptadecanoyl-lipoteichoic acid synthesis n=24 unlinked D-alanine substituted, encoded by U7S_RS12055.
- Anteisoheptadecanoyllipoteichoic acid (n=24), linked, unsubstituted + 24 UDP-N-acetyl-alpha-D-glucosamine(2-) <=> Anteisoheptadecanoyllipoteichoic acid (n=24), linked, N-acetyl-D-glucosamine + 24 H+ + 24 UDP in the cytosol. anteisoheptadecanoyl-lipoteichoic acid synthesis (n=24), linked, N-acetylglucosamine substituted (EC 2.7.8.-), encoded by U7S_RS11160.
- Myristoyllipoteichoic acid (n=24), linked, unsubstituted + 24 UDPglucose <=> 24 H+ + Myristoyllipoteichoic acid (n=24), linked, glucose substituted + 24 UDP in the cytosol. Myristoyl-lipoteichoic acid synthesis n=24 linked glucose substituted, encoded by U7S_RS18705 or U7S_RS10265 or U7S_RS10270.
- Palmitoyllipoteichoic acid (n=24), linked, unsubstituted + 24 UDPglucose <=> 24 H+ + Palmitoyllipoteichoic acid (n=24), linked, glucose substituted + 24 UDP in the cytosol. Palmitoyl-lipoteichoic acid synthesis n=24 linked glucose substituted, encoded by U7S_RS10265 or U7S_RS10270 or U7S_RS18705.
- Anteisopentadecanoyllipoteichoic acid (n=24), linked, unsubstituted + 24 UDPglucose <=> Anteisopentadecanoyllipoteichoic acid (n=24), linked, glucose substituted + 24 H+ + 24 UDP in the cytosol. Anteisopentadecanoyl-lipoteichoic acid synthesis n=24 linked glucose substituted, encoded by U7S_RS10265 or U7S_RS10270 or U7S_RS18705.
- Isotetradecanoyllipoteichoic acid (n=24), linked, unsubstituted + 24 UDPglucose <=> 24 H+ + Isotetradecanoyllipoteichoic acid (n=24), linked, glucose substituted + 24 UDP in the cytosol. Isotetradecanoyl-lipoteichoic acid synthesis n=24 linked glucose substituted, encoded by U7S_RS10265 or U7S_RS10270 or U7S_RS18705.
- Isopentadecanoyllipoteichoic acid (n=24), linked, unsubstituted + 24 UDPglucose <=> 24 H+ + Isopentadecanoyllipoteichoic acid (n=24), linked, glucose substituted + 24 UDP in the cytosol. Isopentadecanoyl-lipoteichoic acid synthesis n=24 linked glucose substituted, encoded by U7S_RS10270 or U7S_RS10265 or U7S_RS18705.
- Isohexadecanoyllipoteichoic acid (n=24), linked, unsubstituted + 24 UDPglucose <=> 24 H+ + Isohexadecanoyllipoteichoic acid (n=24), linked, glucose substituted + 24 UDP in the cytosol. Isohexadecanoyl-lipoteichoic acid synthesis n=24 linked glucose substituted, encoded by U7S_RS18705 or U7S_RS10270 or U7S_RS10265.
- 24 D-alanine + 24 ATP + Myristoyllipoteichoic acid (n=24), linked, unsubstituted => 24 AMP + 24 H2O + Myristoyllipoteichoic acid (n=24), linked, D-alanine substituted + 24 Diphosphate in the cytosol. Myristoyl-lipoteichoic acid synthesis n=24 unlinked D-alanine substituted, encoded by U7S_RS12055.
- 24 D-alanine + 24 ATP + Palmitoyllipoteichoic acid (n=24), linked, unsubstituted => 24 AMP + 24 H2O + Palmitoyllipoteichoic acid (n=24), linked, D-alanine substituted + 24 Diphosphate in the cytosol. Palmitoyl-lipoteichoic acid synthesis n=24 unlinked D-alanine substituted, encoded by U7S_RS12055.
- Anteisopentadecanoyllipoteichoic acid (n=24), linked, unsubstituted + 24 D-alanine + 24 ATP => Anteisopentadecanoyllipoteichoic acid (n=24), linked, D-alanine substituted + 24 AMP + 24 H2O + 24 Diphosphate in the cytosol. Anteisopentadecanoyl-lipoteichoic acid synthesis n=24 unlinked D-alanine substituted, encoded by U7S_RS12055.
- 24 D-alanine + 24 ATP + Isotetradecanoyllipoteichoic acid (n=24), linked, unsubstituted => 24 AMP + 24 H2O + Isotetradecanoyllipoteichoic acid (n=24), linked, D-alanine substituted + 24 Diphosphate in the cytosol. Isotetradecanoyl-lipoteichoic acid synthesis n=24 unlinked D-alanine substituted, encoded by U7S_RS12055.
- 24 D-alanine + 24 ATP + Isopentadecanoyllipoteichoic acid (n=24), linked, unsubstituted => 24 AMP + 24 H2O + Isopentadecanoyllipoteichoic acid (n=24), linked, D-alanine substituted + 24 Diphosphate in the cytosol. Isopentadecanoyl-lipoteichoic acid synthesis n=24 unlinked D-alanine substituted, encoded by U7S_RS12055.
- 24 D-alanine + 24 ATP + Isohexadecanoyllipoteichoic acid (n=24), linked, unsubstituted => 24 AMP + 24 H2O + Isohexadecanoyllipoteichoic acid (n=24), linked, D-alanine substituted + 24 Diphosphate in the cytosol. Isohexadecanoyl-lipoteichoic acid synthesis n=24 unlinked D-alanine substituted, encoded by U7S_RS12055.
- Myristoyllipoteichoic acid (n=24), linked, unsubstituted + 24 UDP-N-acetyl-alpha-D-glucosamine(2-) <=> 24 H+ + Myristoyllipoteichoic acid (n=24), linked, N-acetyl-D-glucosamine + 24 UDP in the cytosol. myristoyl-lipoteichoic acid synthesis (n=24), linked, N-acetylglucosamine substituted (EC 2.7.8.-), encoded by U7S_RS11160.
- Palmitoyllipoteichoic acid (n=24), linked, unsubstituted + 24 UDP-N-acetyl-alpha-D-glucosamine(2-) <=> 24 H+ + Palmitoyllipoteichoic acid (n=24), linked, N-acetyl-D-glucosamine + 24 UDP in the cytosol. palmitoyl-lipoteichoic acid synthesis (n=24), linked, N-acetylglucosamine substituted (EC 2.7.8.-), encoded by U7S_RS11160.
- Anteisopentadecanoyllipoteichoic acid (n=24), linked, unsubstituted + 24 UDP-N-acetyl-alpha-D-glucosamine(2-) <=> Anteisopentadecanoyllipoteichoic acid (n=24), linked, N-acetyl-D-glucosamine + 24 H+ + 24 UDP in the cytosol. anteisopentadecanoyl-lipoteichoic acid synthesis (n=24), linked, N-acetylglucosamine substituted (EC 2.7.8.-), encoded by U7S_RS11160.
- Isotetradecanoyllipoteichoic acid (n=24), linked, unsubstituted + 24 UDP-N-acetyl-alpha-D-glucosamine(2-) <=> 24 H+ + Isotetradecanoyllipoteichoic acid (n=24), linked, N-acetyl-D-glucosamine + 24 UDP in the cytosol. isotetradecanoyl-lipoteichoic acid synthesis (n=24), linked, N-acetylglucosamine substituted (EC 2.7.8.-), encoded by U7S_RS11160.
- Isopentadecanoyllipoteichoic acid (n=24), linked, unsubstituted + 24 UDP-N-acetyl-alpha-D-glucosamine(2-) <=> 24 H+ + Isopentadecanoyllipoteichoic acid (n=24), linked, N-acetyl-D-glucosamine + 24 UDP in the cytosol. isopentadecanoyl-lipoteichoic acid synthesis (n=24), linked, N-acetylglucosamine substituted (EC 2.7.8.-), encoded by U7S_RS11160.
- Isohexadecanoyllipoteichoic acid (n=24), linked, unsubstituted + 24 UDP-N-acetyl-alpha-D-glucosamine(2-) <=> 24 H+ + Isohexadecanoyllipoteichoic acid (n=24), linked, N-acetyl-D-glucosamine + 24 UDP in the cytosol. isohexadecanoyl-lipoteichoic acid synthesis (n=24), linked, N-acetylglucosamine substituted (EC 2.7.8.-), encoded by U7S_RS11160.
- H+ + NADPH + UDP-N-acetyl-3-O-(1-carboxyvinyl)-D-glucosamine => NADP+ + UDP-N-acetylmuramate in the cytosol. UDP-N-acetylenolpyruvoylglucosamine reductase (EC 1.1.1.158), encoded by U7S_RS11115.
- L-alanine + ATP + UDP-N-acetylmuramate => ADP + H+ + phosphate + UDP-N-acetylmuramoyl-L-alanine in the cytosol. UDP-N-acetylmuramoyl-L-alanine synthetase (EC 6.3.2.8), encoded by U7S_RS16625.
- ATP + D-Glutamate + UDP-N-acetylmuramoyl-L-alanine => ADP + H+ + phosphate + UDP-N-acetylmuramoyl-L-alanyl-D-glutamate in the cytosol. UDP-N-acetylmuramoyl-L-alanyl-D-glutamate synthetase (EC 6.3.2.9), encoded by U7S_RS13560.
- meso-2,6-Diaminoheptanedioate + ATP + UDP-N-acetylmuramoyl-L-alanyl-D-glutamate => ADP + H+ + phosphate + UDP-N-acetylmuramoyl-L-alanyl-D-gamma-glutamyl-meso-2,6-diaminopimelate in the cytosol. UDP-N-acetylmuramoyl-L-alanyl-D-glutamyl-meso-2,6-diaminopimelate synthetase (EC 6.3.2.13), no gene assigned.
- D-Alanyl-D-alanine + ATP + UDP-N-acetylmuramoyl-L-alanyl-D-gamma-glutamyl-meso-2,6-diaminopimelate => ADP + H+ + phosphate + UDP-N-acetylmuramoyl-L-alanyl-D-glutamyl-meso-2,6-diaminopimeloyl-D-alanyl-D-alanine in the cytosol. UDP-N-acetylmuramoyl-L-alanyl-D-glutamyl-meso-2,6-diaminopimeloyl-D-alanyl-D-alanine synthetase (EC 6.3.2.15), no gene assigned.
- Farnesyl diphosphate + 8 Isopentenyl diphosphate => 8 Diphosphate + Undecaprenyl diphosphate in the cytosol. Undecaprenyl diphosphate synthase (EC 2.5.1.31), encoded by U7S_RS13945.
- 2-Octaprenyl-6-methoxy-1,4-benzoquinone + S-Adenosyl-L-methionine => 2-Octaprenyl-3-methyl-6-methoxy-1,4-benzoquinone + S-Adenosyl-L-homocysteine + H+ in the cytosol. URFGTT (EC 2.1.1.-), encoded by 1158487.3.1442_13.peg or 1158487.3.214_13.peg.

Genes: U7S_RS11160, U7S_RS12040, U7S_RS12055, U7S_RS12050, U7S_RS12045, U7S_RS10630, 1158487.3.425_5_4.peg, U7S_RS14185, U7S_RS14415, U7S_RS13785, U7S_RS12455, U7S_RS13555, U7S_RS16575, U7S_RS14875, 1158487.3.2173_3.peg, 1158487.3.2500_3.peg, U7S_RS18705, U7S_RS10270, U7S_RS10265, U7S_RS17415, U7S_RS10625, U7S_RS17420, U7S_RS10620, U7S_RS08205, U7S_RS14730, U7S_RS13560, U7S_RS16625, U7S_RS11115, U7S_RS10845, U7S_RS13945, 1158487.3.1442_13.peg, 1158487.3.214_13.peg